Coproplasma_avistercoris_corn_gapFilled_adapted (ParkinsonLab/Chicken_microbiome): tunicamycin biosynthesis
Organism: an organism or community that the file does not name
15 reactions and 1 gene.

1. NAD+ phosphohydrolase, EC 3.6.1.23, 3.6.1.9, 3.6.1.19
   H2O + NAD => 2 H+ + AMP + Nicotinamide ribonucleotide  (cytosol)
   Genes: k141_352_2674_1334

2. FAD nucleotidohydrolase, EC 3.6.1.23, 3.6.1.9, 3.6.1.19
   H2O + FAD => 2 H+ + AMP + FMN  (cytosol)
   Genes: k141_352_2674_1334

3. UDP-glucose glucophosphohydrolase, EC 3.6.1.23, 3.6.1.9, 3.6.1.19
   H2O + UDP-glucose => 2 H+ + UMP + Glucose-1-phosphate  (cytosol)
   Genes: k141_352_2674_1334

4. GTP diphosphohydrolase (diphosphate-forming), EC 3.6.1.23, 3.6.1.9, 3.6.1.19
   H2O + GTP => 2 H+ + PPi + GMP  (cytosol)
   Genes: k141_352_2674_1334

5. 3'-phosphoadenylyl-sulfate sulfohydrolase, EC 3.6.1.23, 3.6.1.9, 3.6.1.19
   H2O + 3-phosphoadenylylsulfate => 2 H+ + Adenosine 3-5-bisphosphate + Sulfate  (cytosol)
   Genes: k141_352_2674_1334

6. Uridine triphosphate pyrophosphohydrolase, EC 3.6.1.23, 3.6.1.9, 3.6.1.19
   H2O + UTP => 2 H+ + PPi + UMP  (cytosol)
   Genes: k141_352_2674_1334

7. Inosine 5'-triphosphate pyrophosphohydrolase, EC 3.6.1.23, 3.6.1.9, 3.6.1.19
   H2O + ITP => 2 H+ + PPi + IMP  (cytosol)
   Genes: k141_352_2674_1334

8. 2'-Deoxyguanosine 5'-triphosphate diphosphohydrolase, EC 3.6.1.23, 3.6.1.9, 3.6.1.19
   H2O + dGTP => 2 H+ + PPi + dGMP  (cytosol)
   Genes: k141_352_2674_1334

9. dUTP nucleotidohydrolase, EC 3.6.1.23, 3.6.1.9, 3.6.1.19
   H2O + dUTP => 2 H+ + PPi + dUMP  (cytosol)
   Genes: k141_352_2674_1334

10. XTP pyrophosphohydrolase, EC 3.6.1.23, 3.6.1.9, 3.6.1.19
   H2O + XTP => 2 H+ + PPi + XMP  (cytosol)
   Genes: k141_352_2674_1334

11. Deamino-NAD+ nucleotidohydrolase, EC 3.6.1.23, 3.6.1.9, 3.6.1.19
   H2O + Deamido-NAD => 2 H+ + AMP + Nicotinate ribonucleotide  (cytosol)
   Genes: k141_352_2674_1334

12. Dephospho-CoA nucleotidohydrolase, EC 3.6.1.23, 3.6.1.9, 3.6.1.19
   H2O + Dephospho-CoA => 2 H+ + AMP + Phosphopantetheine  (cytosol)
   Genes: k141_352_2674_1334

13. 2'-Deoxyinosine-5'-triphosphate pyrophosphohydrolase, EC 3.6.1.23, 3.6.1.9, 3.6.1.19
   H2O + dITP => 2 H+ + PPi + dIMP  (cytosol)
   Genes: k141_352_2674_1334

14. Dinucleotide nucleotidohydrolase, EC 3.6.1.23, 3.6.1.9, 3.6.1.19
   H2O + Dinucleotide => 2 Mononucleotide  (cytosol)
   Genes: k141_352_2674_1334

15. inosine triphosphate pyrophosphatase, EC 3.6.1.23, 3.6.1.9, 3.6.1.19
   H2O + 6-Thioinosine-5'-triphosphate => H+ + PPi + 6-Thioinosine 5'-monophosphate  (cytosol)
   Genes: k141_352_2674_1334